B. fragilis ATCC 25285 (complicatedZ/CGP): Fatty Acid Degradation
Organism: an organism or community that the file does not name
8 reactions and 1 gene.
The model file names no subsystems; reactions are grouped by the subsystem or pathway that their identifiers have in BiGG, VMH, KEGG or MetaCyc, so a group may be only a fragment of its pathway.

1. Octanoyl-CoA:oxygen 2-oxidoreductase (rxn02679_c0), EC 1.3.3.6, 1.3.99.-, 1.3.99.13
   FAD + H+ + Octanoyl-CoA <-> FADH2 + (2E)-Octenoyl-CoA  (cytosol)
   Genes: IDFEBDIA_03195

2. Lauroyl-CoA:(acceptor) 2,3-oxidoreductase (rxn02720_c0), EC 1.3.3.6, 1.3.99.-, 1.3.99.13
   FAD + H+ + Lauroyl-CoA <-> FADH2 + (2E)-Dodecenoyl-CoA  (cytosol)
   Genes: IDFEBDIA_03195

3. Decanoyl-CoA:(acceptor) 2,3-oxidoreductase (rxn03253_c0), EC 1.3.3.6, 1.3.99.-, 1.3.99.13
   FAD + H+ + Decanoyl-CoA <-> FADH2 + (2E)-Decenoyl-CoA  (cytosol)
   Genes: IDFEBDIA_03195

4. Glutaryl-CoA:(acceptor) 2,3-oxidoreductase (decarboxylating) (rxn01802_c0), EC 1.3.99.7
   FAD + H+ + Glutaryl-CoA -> CO2 + Crotonyl-CoA + FADH2  (cytosol)
   Genes: IDFEBDIA_03195

5. Butanoyl-CoA:oxygen 2-oxidoreductase (rxn00872_c0), EC 1.3.3.6, 1.3.8.1, 1.3.99.-
   Crotonyl-CoA + FADH2 -> FAD + H+ + Butyryl-CoA  (cytosol)
   Genes: IDFEBDIA_03195

6. Tetradecanoyl-CoA:(acceptor) 2,3-oxidoreductase (rxn02803_c0), EC 1.3.3.6, 1.3.99.-, 1.3.99.13
   FAD + H+ + Myristoyl-CoA <-> FADH2 + (2E)-Tetradecenoyl-CoA  (cytosol)
   Genes: IDFEBDIA_03195

7. Palmitoyl-CoA:oxygen 2-oxidoreductase (rxn00946_c0), EC 1.3.3.6, 1.3.8.9, 1.3.99.-
   FAD + H+ + Palmitoyl-CoA <-> FADH2 + (2E)-Hexadecenoyl-CoA  (cytosol)
   Genes: IDFEBDIA_03195

8. Hexanoyl-CoA:(acceptor) 2,3-oxidoreductase (rxn03251_c0), EC 1.3.3.6, 1.3.8.1, 1.3.99.-
   FAD + H+ + Hexanoyl-CoA <-> FADH2 + (2E)-Hexenoyl-CoA  (cytosol)
   Genes: IDFEBDIA_03195